A KEGG organism pathway
Organism: Agrobacterium sp. CGMCC 11546 (Prokaryotes > Bacteria > Alphaproteobacteria > Agrobacterium)
Genes are placed on KEGG's reference pathway by orthology. The organism may not use every step.
Only part of this genome's gene assignments is listed here.

[Genes]
  dnaK (GSF67_14410): molecular chaperone DnaK [K04043]
  groL (GSF67_02045): chaperonin GroEL [K04077; EC 5.6.1.7]
  GSF67_21060: gamma-glutamylcyclotransferase [K07232; EC 4.3.2.7]

The pathway described above: Integrated stress response (ISR) signaling pathway - Agrobacterium sp. CGMCC 11546
KEGG pathway agrc04156
Class: Cellular Processes > Cell growth and death
